One subsystem of 702439.159 (emmamglass/PATHGENN), a genome-scale metabolic model of Prevotella nigrescens F0103: 7 reactions and 4 genes.
The model file names no subsystems; reactions are grouped by the subsystem or pathway that their identifiers have in BiGG, VMH, KEGG or MetaCyc, so a group may be only a fragment of its pathway.
Gene identifiers with a prefix, such as pbj:VN24_00815, appear to be sequence matches in KEGG and can belong to other species.

- N-Formylkynurenine + H2O <-> L-Kynurenine + Formate + H+ in the cytosol. Arylformamidase (EC 3.5.1.9), encoded by pbj:VN24_00815.
- 5-Hydroxy-N-formylkynurenine + H2O <-> 5-Hydroxykynurenine + Formate + H+ in the cytosol. Aryl-formylamine amidohydrolase (EC 3.5.1.9), encoded by pbj:VN24_00815.
- Formylanthranilate + H2O <-> Formate + H+ + Anthranilate in the cytosol. N-Formylanthranilate amidohydrolase (EC 3.5.1.9), encoded by pbj:VN24_00815.
- Indole-3-acetamide + H2O -> Indoleacetate + NH3 in the cytosol. Indole Acetamide Hydrolase (EC 3.5.1.4), encoded by lagg:B0E33_10030.
- L-Tryptophan + H2O <-> indol + NH3 + Pyruvate in the cytosol. L-Tryptophan Indole-Lyase (Deaminating; Pyruvate-Forming) (EC 4.1.99.1), encoded by pit:PIN17_A1377.
- o-Aminomuconate + H2O -> 4-Oxalocrotonate + NH3 in the cytosol. 2-Aminomuconate Aminohydrolase (EC 3.5.99.5), encoded by pact:CA264_19620.
- NAD + CoA + 2-Oxoadipate <-> Glutaryl-CoA + NADH + CO2 in the cytosol. 2-Oxoadipate Dehydrogenase Complex (EC 1.2.4.2, 1.8.1.4, 2.3.1.61), no gene assigned.

Subsystem: Tryptophan metabolism